cob(II)yrinate a,c-diamide biosynthesis II (late cobalt incorporation) in Pseudomonas putida KT2440
Subsystem of RA7 (SystemsBioinformatics/pub-data), a genome-scale metabolic model of Pseudomonas putida KT2440. It holds 11 reactions and 10 genes.

1. precorrin-6A reductase (1.3.1.54-RXN), EC 1.3.1.54
   precorrin-6B + NADP+ ⇌ precorrin-6A + NADPH + H+  (system)
   Genes: PP_4832

2. uroporphyrin-III (C2)-methyltransferase;uroporphyrinogen-III (C2)-methyltransferase;uroporphyrinogen-III C-methyltransferase;S-adenosyl-L-methionine:uroporphyrinogen-III C-methyltransferase (UROPORIIIMETHYLTRANSA-RXN)
   S-adenosyl-L-methionine + uroporphyrinogen-III → S-adenosyl-L-homocysteine + precorrin-1 + H+  (system)
   Genes: PP_2090 or PP_3999

3. S-adenosyl-L-methionine:precorrin-1 C-methyltransferase;uroporphyrinogen-III (C7)-methyltransferase;uroporphyrin-III (C7)-methyltransferase (RXN-8675)
   precorrin-1 + S-adenosyl-L-methionine → S-adenosyl-L-homocysteine + precorrin-2  (system)
   Genes: PP_2090 or PP_3999

4. precorrin-2 (C20)-methyltransferase (2.1.1.130-RXN), EC 2.1.1.130
   precorrin-2 + S-adenosyl-L-methionine → S-adenosyl-L-homocysteine + precorrin-3A + H+  (system)
   Genes: PP_4827

5. precorrin-6B (C15) methyltransferase (RXN-13824)
   precorrin-6B + H+ + S-adenosyl-L-methionine → S-adenosyl-L-homocysteine + CO2 + precorrin-7  (system)
   Genes: PP_4830
   Evidence: PMID 23042036

6. precorrin-7 (C5) methyltransferase (RXN-13826)
   precorrin-7 + S-adenosyl-L-methionine → S-adenosyl-L-homocysteine + precorrin-8x + 2 H+  (system)
   Genes: PP_4830
   Evidence: PMID 23042036

7. precorrin-8x methylmutase (5.4.1.2-RXN), EC 5.4.99.61
   precorrin-8x + H+ ⇌ hydrogenobyrinate  (system)
   Genes: PP_4828

8. precorrin-3B (C17)-methyltransferase (2.1.1.131-RXN), EC 2.1.1.131
   precorrin-3B + S-adenosyl-L-methionine → S-adenosyl-L-homocysteine + precorrin-4 + 2 H+  (system)
   Genes: PP_4826

9. precorrin-4 (C11)-methyltransferase (2.1.1.133-RXN), EC 2.1.1.133
   precorrin-4 + S-adenosyl-L-methionine → S-adenosyl-L-homocysteine + precorrin-5 + H+  (system)
   Genes: PP_3410

10. precorrin-5 (C1)-methyltransferase (R322-RXN), EC 2.1.1.152
   precorrin-5 + S-adenosyl-L-methionine + H2O → acetate + S-adenosyl-L-homocysteine + precorrin-6A + 2 H+  (system)
   Genes: PP_3763

11. cobaltochelatase (R342-RXN), EC 6.6.1.2
   ATP + Co2+ + hydrogenobyrinate a,c-diamide + H2O → ADP + cob(II)yrinate a,c-diamide + 3 H+ + phosphate  (system)
   Genes: PP_3507